. (ModelSEED/MicrobiomeNotebooks): methanofuran biosynthesis
Organism: Phocaeicola plebeius DSM 17135
6 reactions.
The model file names no subsystems; reactions are grouped by the subsystem or pathway that their identifiers have in BiGG, VMH, KEGG or MetaCyc, so a group may be only a fragment of its pathway.

- 2 Glyceraldehyde3-phosphate -> (4-formyl-2-furyl)methyl phosphate + 2 H2O + Phosphate in the cytosol. rxn43971_c0 (EC 4.2.3.153), no gene assigned.
- L-Alanine + (4-formyl-2-furyl)methyl phosphate -> 2-methylamine-furan phosphate + Pyruvate in the cytosol. rxn47122_c0 (EC 2.6.1.108), no gene assigned.
- ATP + H+ + 2-methylamine-furan phosphate -> 5-(aminomethyl)-3-furanmethanol diphosphate + ADP in the cytosol. rxn48557_c0 (EC 2.7.4.31), no gene assigned.
- (2S)-2-azaniumyl-5-{[2-(4-hydroxyphenyl)ethyl]amino}-5-oxopentanoate + 5-(aminomethyl)-3-furanmethanol diphosphate -> PPi + H+ + (2S)-2-azaniumyl-5-{[2-(4-{[5-(azaniumylmethyl)furan-3-yl]methoxy}phenyl)ethyl]amino}-5-oxopentanoate in the cytosol. rxn41725_c0 (EC 2.5.1.131), no gene assigned.
- (2S)-2-azaniumyl-5-{[2-(4-{[5-(azaniumylmethyl)furan-3-yl]methoxy}phenyl)ethyl]amino}-5-oxopentanoate + 2 L-Glutamate -> 2 H2O + methanofuran b in the cytosol. rxn42902_c0, no gene assigned.
- ATP + L-Glutamate + Tyramine -> (2S)-2-azaniumyl-5-{[2-(4-hydroxyphenyl)ethyl]amino}-5-oxopentanoate + ADP + Phosphate + H+ in the cytosol. rxn47516_c0 (EC 6.3.4.24), no gene assigned.